EMBL GEMs Eubacterium pyruvativorans i6: Threonine and Lysine Metabolism
Organism: Eubacterium pyruvativorans i6
12 reactions and 14 genes.
The model file names no subsystems; reactions are grouped by the subsystem or pathway that their identifiers have in BiGG, VMH, KEGG or MetaCyc, so a group may be only a fragment of its pathway.

- L-Aspartate + ATP ⇌ 4-Phospho-L-aspartate + ADP in the cytosol. Aspartate kinase (EC 2.7.2.4), encoded by BLQ24_RS03500 [WP_090162716_1].
- L-Allo-threonine + Nicotinamide adenine dinucleotide phosphate ⇌ L-2-Amino-3-oxobutanoate + H+ + Nicotinamide adenine dinucleotide phosphate - reduced in the cytosol. L-allo-threonine dehydrogenase (EC 1.1.1.381), encoded by WP_090163149.1.
- L-Homoserine + Nicotinamide adenine dinucleotide phosphate ⇌ L-Aspartate 4-semialdehyde + H+ + Nicotinamide adenine dinucleotide phosphate - reduced in the cytosol. Homoserine dehydrogenase (NADPH) (EC 1.1.1.3), encoded by BLQ24_RS01760 [WP_090162045_1].
- L-Aspartate 4-semialdehyde + Pyruvate → 2,3-Dihydrodipicolinate + H+ + 2 H2O in the cytosol. Dihydrodipicolinate synthase, encoded by dapA [WP_090163428_1].
- 2,3-Dihydrodipicolinate + H+ + Nicotinamide adenine dinucleotide phosphate - reduced → Nicotinamide adenine dinucleotide phosphate + 2,3,4,5-Tetrahydrodipicolinate in the cytosol. Dihydrodipicolinate reductase (NADPH) (EC 1.3.1.26), encoded by WP_090163430.1 or dapB [WP_090164279_1].
- H2O + Succinyl-CoA + 2,3,4,5-Tetrahydrodipicolinate → Coenzyme A + N-Succinyl-2-L-amino-6-oxoheptanedioate in the cytosol. Tetrahydrodipicolinate succinylase (EC 2.3.1.117), no gene assigned.
- 2-Oxoglutarate + N-Succinyl-LL-2,6-diaminoheptanedioate ⇌ L-Glutamate + N-Succinyl-2-L-amino-6-oxoheptanedioate in the cytosol. Succinyldiaminopimelate transaminase (EC 2.6.1.17), encoded by BLQ24_RS01330 [WP_090161878_1].
- H2O + N-Succinyl-LL-2,6-diaminoheptanedioate → LL-2,6-Diaminoheptanedioate + Succinate in the cytosol. Succinyl-diaminopimelate desuccinylase (EC 3.5.1.18), encoded by pepV [WP_090162688_1].
- LL-2,6-Diaminoheptanedioate ⇌ Meso-2,6-Diaminoheptanedioate in the cytosol. Diaminopimelate epimerase (EC 5.1.1.7), encoded by dapF [WP_090164363_1].
- Meso-2,6-Diaminoheptanedioate + H+ → CO2 + L-Lysine in the cytosol. Diaminopimelate decarboxylase (EC 4.1.1.20), encoded by BLQ24_RS01480 [WP_090161931_1] or lysA [WP_090163432_1].
- H+ + L-Lysine → 1,5-Diaminopentane + CO2 in the cytosol. Lysine decarboxylase (EC 4.1.1.18), encoded by BLQ24_RS03710 [WP_090162799_1].
- H2O + O-Phospho-L-homoserine → Phosphate + L-Threonine in the cytosol. Threonine synthase (EC 4.2.3.1), encoded by thrC [WP_090162461_1] or BLQ24_RS09815 [WP_090164744_1].